Cardiolipin Biosynthesis CL(13:0/i-16:0/21:0/i-24:0) (SMP0272497)

Organism: Mus musculus
Category: Metabolite Pathway / Metabolic

Summary
Cardiolipin (CL) is an important component of the inner mitochondrial membrane where it constitutes about 20% of the total lipid composition. It is essential for the optimal function of numerous enzymes that are involved in mitochondrial energy metabolism (Wikipedia). Cardiolipin biosynthesis occurs mainly in the mitochondria, but there also exists an alternative synthesis route for CDP-diacylglycerol that takes place in the endoplasmic reticulum. This second route may supplement this pathway. All membrane-localized enzymes are coloured dark green in the image. First, dihydroxyacetone phosphate (or glycerone phosphate) from glycolysis is used by the cytosolic enzyme glycerol-3-phosphate dehydrogenase [NAD(+)] to synthesize sn-glycerol 3-phosphate. Second, the mitochondrial outer membrane enzyme glycerol-3-phosphate acyltransferase esterifies an acyl-group to the sn-1 position of sn-glycerol 3-phosphate to form 1-acyl-sn-glycerol 3-phosphate (lysophosphatidic acid or LPA). Third, the enzyme 1-acyl-sn-glycerol-3-phosphate acyltransferase converts LPA into phosphatidic acid (PA or 1,2-diacyl-sn-glycerol 3-phosphate) by esterifying an acyl-group to the sn-2 position of the glycerol backbone. PA is then transferred to the inner mitochondrial membrane to continue cardiolipin synthesis. Fourth, magnesium-dependent phosphatidate cytidylyltransferase catalyzes the conversion of PA into CDP-diacylglycerol. Fifth, CDP-diacylglycerol--glycerol-3-phosphate 3-phosphatidyltransferase synthesizes phosphatidylglycerophosphate (PGP). Sixth, phosphatidylglycerophosphatase and protein-tyrosine phosphatase dephosphorylates PGP to form phosphatidylglycerol (PG). Last, cardiolipin synthase catalyzes the synthesis of cardiolipin by transferring a phosphatidyl group from a second CDP-diacylglycerol to PG. It requires a divalent metal cation cofactor.

References
PMID 3027100, PMID 3755721, PMID 3015943, PMID 1721057, PMID 16682971, PMID 16141072